One subsystem of AGORA2 Shigella flexneri 2a strain BS1025, a genome-scale metabolic model of Shigella flexneri 2a strain BS1025, version 2.01: 3 reactions and 2 genes.

reaction | equation | compartment | EC | gene rule | PMID
6, 7-Dihydropteridine Reductase | 6,7-dihydrobiopterin + proton + Nicotinamide adenine dinucleotide - reduced → Nicotinamide adenine dinucleotide + 5,6,7,8-tetrahydrobiopterin | cytosol | 1.5.1.34 | ABY54_RS06215 | -
GTP Cyclohydrolase I | GTP + Water → 7,8-dihydroneopterin 3-triphosphate(4-) + Formate + proton | cytosol | 3.5.4.16 | ABY54_RS01430 | -
NADPH:6, 7-Dihydropteridine Oxidoreductase Ec:1.5.1.34 | 6,7-dihydrobiopterin + proton + Nicotinamide adenine dinucleotide phosphate - reduced → Nicotinamide adenine dinucleotide phosphate + 5,6,7,8-tetrahydrobiopterin | cytosol | - | ABY54_RS06215 | -

Subsystem: Tetrahydrobiopterin metabolism